Alanine, aspartate and glutamate metabolism in Streptococcus macedonicus
Subsystem of 59310.49 (emmamglass/ProbioticsAndWomensHealth), a genome-scale metabolic model of Streptococcus macedonicus. It holds 18 reactions and 24 genes.
The model file names no subsystems; reactions are grouped by the subsystem or pathway that their identifiers have in BiGG, VMH, KEGG or MetaCyc, so a group may be only a fragment of its pathway.
The model names genes by KEGG entries, such as stb:SGPB_0792. These are probably homologs, not this organism's own genes.

reaction | equation | compartment | EC | gene rule | PMID
rxn32195_c: Succinate-Semialdehyde Dehydrogenase (Nad(P)+) | 4-Oxobutanoate + H2O + NADP <-> NADPH + Succinate + 2 H+ | cytosol | 1.2.1.16, 1.2.1.79 | stb:SGPB_0792 | -
rxn31894_c: Succinate-semialdehyde dehydrogenase | H2O + NAD + 4-Oxobutanoate <-> NADH + Succinate + 2 H+ | cytosol | 1.2.1.16, 1.2.1.24 | stb:SGPB_0792 | -
rxn31885_c: 2-Oxoglutaramate amidohydrolase | 2-Oxoglutaramate + H2O <-> NH3 + 2-Oxoglutarate | cytosol | 3.5.1.-, 3.5.1.111, 3.5.1.3 | stb:SGPB_0558 | -
rxn27889_c: GOGAT | NADP + 2 L-Glutamate <-> 2-Oxoglutarate + NADPH + L-Glutamine + H+ | cytosol | 1.4.1.13 | str:Sterm_0793 or stb:SGPB_1816 or stb:SGPB_1817 | -
rxn27887_c: Glutamate Dehydrogenase 2 | H2O + NADP + L-Glutamate <-> NADPH + NH3 + 2-Oxoglutarate + H+ | cytosol | 1.4.1.3, 1.4.1.4 | str:Sterm_0793 or stb:SGPB_1816 or stb:SGPB_1817 or stb:SGPB_1198 | -
rxn38029_c: ALT | 2-Oxoglutarate + L-Alanine <-> Pyruvate + L-Glutamate | cytosol | 2.6.1.2 | stb:SGPB_1707 or lrn:CMV25_06685 | -
rxn32371_c: Glucosamine--Fructose-6-Phosphate Aminotransferase (Isomerizing) | L-Glutamine + D-fructose-6-phosphate <-> L-Glutamate + D-Glucosamine phosphate | cytosol | 2.6.1.16 | stb:SGPB_0857 or lfb:C1X05_09295 | -
rxn19836_c: Glutamate-Ammonia Ligase | ATP + NH3 + L-Glutamate -> ADP + Phosphate + L-Glutamine + H+ | cytosol | 6.3.1.2 | stb:SGPB_1818 | -
rxn30680_c: GLUN | H2O + L-Glutamine -> NH3 + L-Glutamate | cytosol | 3.5.1.2, 3.5.1.38, 6.3.5.4 | haxi:HAALTHF_04080n or stb:SGPB_1255 or stb:SGPB_1256 | -
rxn30355_c: 2-oxoglutarate-glutamate aminotransferase | 2-Oxoglutarate + L-Aspartate <-> L-Glutamate + Oxaloacetate | cytosol | 2.6.1.1 | barb:AOA66_0838 | -
rxn24177_c: 2-Oxosuccinamate amidohydrolase | H2O + 2-Oxosuccinamate <-> NH3 + Oxaloacetate | cytosol | 3.5.1.-, 3.5.1.3 | stb:SGPB_0558 | -
rxn05984_c: L-Asparagine:2-oxo-acid aminotransferase | L-Asparagine + 2-Oxo acid <-> 2-Oxosuccinamate + L-Amino acid | cytosol | 2.6.1.14 | stb:SGPB_1389 | -
rxn27717_c: ARGSS | L-Aspartate + Citrulline + ATP -> L-Argininosuccinate + PPi + AMP + 2 H+ | cytosol | 6.3.4.5 | sga:GALLO_2081 | -
rxn27716_c: 2-(Nomega-L-arginino)succinate arginine-lyase (fumarate-forming) | L-Argininosuccinate <-> L-Arginine + Fumarate | cytosol | 4.3.2.1 | hmr:Hipma_0862 or stb:SGPB_1871 | -
rxn00347_c: L-Aspartate ammonia-lyase | L-Aspartate <-> NH3 + Fumarate | cytosol | 3.5.1.38, 4.3.1.1 | nev:NTE_00759 | -
rxn30618_c: ASNN | H2O + L-Asparagine -> NH3 + L-Aspartate | cytosol | 3.5.1.1, 3.5.1.38 | lec:LGMK_02530 or stb:SGPB_1711 | -
rxn00340_c: L-Aspartate:ammonia ligase (AMP-forming) | ATP + NH3 + L-Aspartate -> PPi + AMP + 2 H+ + L-Asparagine | cytosol | 6.3.1.1, 6.3.5.4 | sga:GALLO_0534 | -
rxn32053_c: L-ASPARTATE-OXIDASE-RXN | H2O + O2 + L-Aspartate -> NH3 + H2O2 + Oxaloacetate | cytosol | 1.4.3.16, 1.4.3.2 | stb:SGPB_1768 | -

Genes: stb:SGPB_1389, haxi:HAALTHF_04080n, stb:SGPB_1255, stb:SGPB_1256, str:Sterm_0793, stb:SGPB_1816, stb:SGPB_1817, stb:SGPB_1198, sga:GALLO_2081, lec:LGMK_02530, stb:SGPB_1711, nev:NTE_00759, stb:SGPB_0792, sga:GALLO_0534, stb:SGPB_1768, stb:SGPB_0857, lfb:C1X05_09295, stb:SGPB_1818, hmr:Hipma_0862, stb:SGPB_1871, stb:SGPB_1707, lrn:CMV25_06685, stb:SGPB_0558, barb:AOA66_0838